One subsystem of Path2Models BMID000000142562, a genome-scale metabolic model of Mycoplasma genitalium M6282: 2 reactions and 1 gene.
The model assigns no subsystems; reactions are grouped by the KEGG pathway of their KEGG reaction, so a group may be only a fragment of its pathway. Arrows are two-way because the pipeline did not curate directions.

- H2O + L-cysteinylglycine <=> glycine + L-cysteine zwitterion in the intracellular. L-cysteinylglycine dipeptidase (EC 3.4.11.1, 3.4.11.2, 3.4.11.23, 3.4.13.-, 3.4.13.18, 3.4.13.3), encoded by CM3_02465.
- H2O + R-S-Cysteinylglycine <=> S-alkyl-L-cysteine + glycine in the intracellular. R04951 (EC 3.4.11.1, 3.4.11.2, 3.4.11.23, 3.4.13.-), encoded by CM3_02465.

Subsystem: Glutathione metabolism